Pathway: Metabolic pathways - Synechococcus sp. JA-2-3B'a(2-13) (part 4 of 6)
KEGG pathway cyb01100
Organism: Synechococcus sp. JA-2-3B'a(2-13) (Prokaryotes > Bacteria > Cyanobacteriota > Synechococcus)
Derived from the reference map by orthology, which does not show that the pathway is active here.

UDP-MurNAc biosynthesis, Fru-6P => UDP-MurNAc (module M00995, partly present)
5. UDP-N-acetyl-alpha-D-glucosamine <=> UDP-N-acetyl-3-(1-carboxyvinyl)-D-glucosamine. Phosphoenolpyruvate + UDP-N-acetyl-alpha-D-glucosamine <=> UDP-N-acetyl-3-(1-carboxyvinyl)-D-glucosamine + Orthophosphate (R00660, EC 2.5.1.7). Catalysed by UDP-N-acetylglucosamine 1-carboxyvinyltransferase: murA (CYB_0095).
6. UDP-N-acetyl-3-(1-carboxyvinyl)-D-glucosamine <=> UDP-N-acetylmuramate. UDP-N-acetylmuramate + NAD+ <=> UDP-N-acetyl-3-(1-carboxyvinyl)-D-glucosamine + NADH + H+ (R03191, EC 1.3.1.98). Catalysed by UDP-N-acetylmuramate dehydrogenase: murB (CYB_1560). Alternatively: UDP-N-acetylmuramate + NADP+ <=> UDP-N-acetyl-3-(1-carboxyvinyl)-D-glucosamine + NADPH + H+ (R03192, EC 1.3.1.98). Catalysed by UDP-N-acetylmuramate dehydrogenase: murB.

Trehalose biosynthesis, D-glucose-1P => trehalose (module M00565, partly present)
1. D-Glucose 1-phosphate <=> ADP-glucose. Reaction R00948 (glgC), as in step 3 of module M00854.
2. ADP-glucose <=> Amylose. Reaction R02421 (glgA-1, glgA-2), as in step 4 of module M00854.
3. Amylose <=> Starch. Reaction R02110 (glgB, CYB_0647), as in step 5 of module M00854.
4. Starch <=> Maltodextrin. Reaction R11261. No gene is listed for this step.
5. Maltodextrin <=> 1-alpha-D-[(1->4)-alpha-D-Glucosyl](n-1)-alpha-D-glucopyranoside (R01824, EC 5.4.99.15). Catalysed by (1->4)-alpha-D-glucan 1-alpha-D-glucosylmutase: treY (CYB_2158).
6. 1-alpha-D-[(1->4)-alpha-D-Glucosyl](n-1)-alpha-D-glucopyranoside <=> alpha,alpha-Trehalose. 1-alpha-D-[(1->4)-alpha-D-Glucosyl](n-1)-alpha-D-glucopyranoside + H2O <=> alpha,alpha-Trehalose + Maltodextrin (R11256, EC 3.2.1.141). Catalysed by maltooligosyltrehalose trehalohydrolase: treZ (CYB_2529).

Deoxyribonucleotide biosynthesis, ADP/GDP/CDP/UDP => dATP/dGTP/dCTP/dUTP (module M00053, partly present)
1. ADP <=> dADP. Reaction R02017. No gene is listed for this step.
2. dADP <=> dATP. ATP + dADP <=> ADP + dATP (R01137, EC 2.7.4.6). Catalysed by nucleoside-diphosphate kinase: ndk.
3. New starting compound: GDP <=> dGDP. Reaction R02019. No gene is listed for this step.
4. dGDP <=> dGTP. ATP + dGDP <=> ADP + dGTP (R01857, EC 2.7.4.6). Catalysed by nucleoside-diphosphate kinase: ndk.
5. New starting compound: CDP <=> dCDP. Reaction R02024. No gene is listed for this step.
6. dCDP <=> dCTP. ATP + dCDP <=> ADP + dCTP (R02326, EC 2.7.4.6). Catalysed by nucleoside-diphosphate kinase: ndk.
7. New starting compound: UDP <=> dUDP. Reaction R02018. No gene is listed for this step.
8. dUDP <=> dUTP. ATP + dUDP <=> ADP + dUTP (R02331, EC 2.7.4.6). Catalysed by nucleoside-diphosphate kinase: ndk.

Pantothenate biosynthesis, valine/L-aspartate => pantothenate (module M00119, partly present)
1. L-Valine <=> 3-Methyl-2-oxobutanoic acid. Reaction R01214 (ilvE), as in step 5 of module M00019.
2. 3-Methyl-2-oxobutanoic acid <=> 2-Dehydropantoate. 5,10-Methylenetetrahydrofolate + 3-Methyl-2-oxobutanoic acid + H2O <=> Tetrahydrofolate + 2-Dehydropantoate (R01226, EC 2.1.2.11). Catalysed by 3-methyl-2-oxobutanoate hydroxymethyltransferase: panB (CYB_0701).
3. 2-Dehydropantoate <=> (R)-Pantoate. (R)-Pantoate + NADP+ <=> 2-Dehydropantoate + NADPH + H+ (R02472, EC 1.1.1.169). Catalysed by 2-dehydropantoate 2-reductase: panE-1 (CYB_0856), panE-2 (CYB_2432).
4. New starting compound: L-Aspartate <=> beta-Alanine. Reaction R00489. No gene is listed for this step.
5. (R)-Pantoate + beta-Alanine <=> Pantothenate. ATP + (R)-Pantoate + beta-Alanine <=> AMP + Diphosphate + Pantothenate (R02473, EC 6.3.2.1). Catalysed by pantoate ligase / CMP/dCMP kinase: panC_cmk (CYB_2425).

Pyrimidine deoxyribonucleotide biosynthesis, UDP => dTTP (module M00938, partly present)
1. UDP <=> dUDP. Reaction R02018. No gene is listed for this step.
2. dUDP <=> dUTP. Reaction R02331 (ndk), as in step 8 of module M00053.
3. dUTP <=> dUMP. Reaction R02100. No gene is listed for this step.
4. dUMP <=> dTMP. 5,10-Methylenetetrahydrofolate + dUMP + NADPH + H+ <=> Tetrahydrofolate + dTMP + NADP+ (R06613, EC 2.1.1.148). Catalysed by thymidylate synthase (FAD): thyX (CYB_1781).
5. dTMP <=> dTDP. ATP + dTMP <=> ADP + dTDP (R02094, EC 2.7.4.9). Catalysed by dTMP kinase: tmk (CYB_0832).
6. dTDP <=> dTTP. ATP + dTDP <=> ADP + dTTP (R02093, EC 2.7.4.6). Catalysed by nucleoside-diphosphate kinase: ndk.

Adenine ribonucleotide degradation, AMP => Urate (module M00958, partly present)
1. AMP <=> IMP. Reaction R00181. No gene is listed for this step.
2. IMP <=> Inosine. IMP + H2O <=> Inosine + Orthophosphate (R01126, EC 3.1.3.5). Catalysed by 5'/3'-nucleotidase: surE-1 (CYB_0884), surE-2 (CYB_1427); 5'-nucleotidase / UDP-sugar diphosphatase: CYB_0274.
3. From the substrate of step 1: AMP <=> Adenosine. AMP + H2O <=> Adenosine + Orthophosphate (R00183, EC 3.1.3.5). Catalysed by 5'/3'-nucleotidase: surE-1, surE-2; 5'-nucleotidase / UDP-sugar diphosphatase: CYB_0274.
4. Adenosine <=> Inosine. Adenosine + H2O <=> Inosine + Ammonia (R01560, EC 3.5.4.4). Catalysed by adenosine deaminase: CYB_2006; purine-nucleoside/S-methyl-5'-thioadenosine phosphorylase / adenosine deaminase: CYB_0345.
5. Inosine <=> Hypoxanthine. Inosine + Orthophosphate <=> Hypoxanthine + alpha-D-Ribose 1-phosphate (R01863, EC 2.4.2.1). Catalysed by purine-nucleoside/S-methyl-5'-thioadenosine phosphorylase / adenosine deaminase: CYB_0345.
6. Hypoxanthine <=> Xanthine. Reaction R01768 or R01769. No gene is listed for this step.
7. Xanthine <=> Urate. Reaction R02103 or R02107. No gene is listed for this step.

Phenylalanine biosynthesis, chorismate => phenylpyruvate => phenylalanine (module M00024, partly present)
1. Chorismate <=> Prephenate (R01715, EC 5.4.99.5). Catalysed by chorismate mutase: aroH (CYB_1839).
2. Prephenate <=> Phenylpyruvate. Prephenate <=> Phenylpyruvate + H2O + CO2 (R01373, EC 4.2.1.51). Catalysed by prephenate dehydratase: CYB_0653.
3. Phenylpyruvate <=> L-Phenylalanine. L-Phenylalanine + 2-Oxoglutarate <=> Phenylpyruvate + L-Glutamate (R00694, EC 2.6.1.1, 2.6.1.9). Catalysed by aspartate aminotransferase: aspC (CYB_1878); histidinol-phosphate aminotransferase: hisC.

C1-unit interconversion, prokaryotes (module M00140, partly present)
1. Tetrahydrofolate <=> 5,10-Methylenetetrahydrofolate. 5,10-Methylenetetrahydrofolate + Glycine + H2O <=> Tetrahydrofolate + L-Serine (R00945, EC 2.1.2.1). Catalysed by glycine hydroxymethyltransferase: glyA (CYB_2810).
2. 5,10-Methylenetetrahydrofolate <=> 5,10-Methenyltetrahydrofolate. 5,10-Methylenetetrahydrofolate + NADP+ <=> 5,10-Methenyltetrahydrofolate + NADPH (R01220, EC 1.5.1.5). Catalysed by methylenetetrahydrofolate dehydrogenase (NADP+) / methenyltetrahydrofolate cyclohydrolase: folD (CYB_0090).
3. 5,10-Methenyltetrahydrofolate <=> 10-Formyltetrahydrofolate. 5,10-Methenyltetrahydrofolate + H2O <=> 10-Formyltetrahydrofolate + H+ (R01655, EC 3.5.4.9). Catalysed by methylenetetrahydrofolate dehydrogenase (NADP+) / methenyltetrahydrofolate cyclohydrolase: folD.
4. 10-Formyltetrahydrofolate <=> Tetrahydrofolate. Reaction R00943. No gene is listed for this step.

Isoleucine biosynthesis, pyruvate => 2-oxobutanoate (module M00535, partly present)
1. Pyruvate <=> (R)-2-Methylmalate. Reaction R07399. No gene is listed for this step.
2. (R)-2-Methylmalate <=> 2-Methylmaleate. (R)-2-Methylmalate <=> 2-Methylmaleate + H2O (R03896, EC 4.2.1.35). Catalysed by 3-isopropylmalate/(R)-2-methylmalate dehydratase large subunit: leuC; 3-isopropylmalate/(R)-2-methylmalate dehydratase small subunit: leuD.
3. 2-Methylmaleate <=> D-erythro-3-Methylmalate. 2-Methylmaleate + H2O <=> D-erythro-3-Methylmalate (R03898, EC 4.2.1.35). Catalysed by 3-isopropylmalate/(R)-2-methylmalate dehydratase large subunit: leuC; 3-isopropylmalate/(R)-2-methylmalate dehydratase small subunit: leuD.
4. D-erythro-3-Methylmalate <=> 2-Oxobutanoate. 2-Oxobutanoate + CO2 + NADH + H+ <=> D-erythro-3-Methylmalate + NAD+ (R00994, EC 1.1.1.85). Catalysed by 3-isopropylmalate dehydrogenase: leuB.

Thiamine salvage pathway, HMP/HET => TMP (module M00899, partly present)
1. 5-(2-Hydroxyethyl)-4-methylthiazole <=> 4-Methyl-5-(2-phosphooxyethyl)thiazole. Reaction R04448. No gene is listed for this step.
2. New starting compound: 4-Amino-5-hydroxymethyl-2-methylpyrimidine <=> 4-Amino-2-methyl-5-(phosphooxymethyl)pyrimidine. ATP + 4-Amino-5-hydroxymethyl-2-methylpyrimidine <=> ADP + 4-Amino-2-methyl-5-(phosphooxymethyl)pyrimidine (R03471, EC 2.7.1.49). Catalysed by hydroxymethylpyrimidine/phosphomethylpyrimidine kinase: thiD.
3. 4-Amino-2-methyl-5-(phosphooxymethyl)pyrimidine <=> 4-Amino-5-hydroxymethyl-2-methylpyrimidine diphosphate. Reaction R04509 (thiD), as in step 7 of module M00895.
4. 4-Amino-5-hydroxymethyl-2-methylpyrimidine diphosphate + 4-Methyl-5-(2-phosphooxyethyl)thiazole <=> Thiamin monophosphate. 4-Amino-5-hydroxymethyl-2-methylpyrimidine diphosphate + 4-Methyl-5-(2-phosphooxyethyl)thiazole <=> Diphosphate + Thiamin monophosphate (R03223, EC 2.5.1.3). Catalysed by thiamine-phosphate pyrophosphorylase: thiE.

GDP-D-Rha4N biosynthesis, Fru-6P => GDP-D-Rha4N (module M01006, partly present)
1. D-Fructose 6-phosphate <=> D-Mannose 6-phosphate. D-Mannose 6-phosphate <=> D-Fructose 6-phosphate (R00772, EC 5.3.1.8). Catalysed by mannose-6-phosphate isomerase: CYB_0688, CYB_2283.
2. D-Mannose 6-phosphate <=> D-Mannose 1-phosphate. Reaction R01818. No gene is listed for this step.
3. D-Mannose 1-phosphate <=> GDP-mannose. GTP + D-Mannose 1-phosphate <=> Diphosphate + GDP-mannose (R00885, EC 2.7.7.13). Catalysed by mannose-1-phosphate guanylyltransferase: CYB_1549, CYB_2123.
4. GDP-mannose <=> GDP-4-dehydro-6-deoxy-D-mannose. Reaction R00888 (gmd), as in step 1 of module M01016.
5. GDP-4-dehydro-6-deoxy-D-mannose <=> GDP-4-amino-4,6-dideoxy-alpha-D-mannose. Reaction R10460. No gene is listed for this step.

Methionine degradation (module M00035, partly present)
1. L-Methionine <=> S-Adenosyl-L-methionine. Orthophosphate + Diphosphate + S-Adenosyl-L-methionine <=> ATP + L-Methionine + H2O (R00177, EC 2.5.1.6). Catalysed by S-adenosylmethionine synthetase: metK (CYB_2590).
2. S-Adenosyl-L-methionine <=> S-Adenosyl-L-homocysteine. Reaction R04858. No gene is listed for this step.
3. S-Adenosyl-L-homocysteine <=> L-Homocysteine. S-Adenosyl-L-homocysteine + H2O <=> Adenosine + L-Homocysteine (R00192, EC 3.13.2.1). Catalysed by adenosylhomocysteinase: ahcY (CYB_1751).
4. L-Serine + L-Homocysteine <=> L-Cystathionine. Reaction R01290. No gene is listed for this step.

Glycogen degradation, glycogen => glucose-6P (module M00855, partly present)
1. Starch <=> D-Glucose 1-phosphate. Starch + Orthophosphate <=> Amylose + D-Glucose 1-phosphate (R02111, EC 2.4.1.1). Catalysed by glycogen phosphorylase: CYB_0632, glgP (CYB_2688); 4-alpha-glucanotransferase: malQ (CYB_1490).
2. D-Glucose 1-phosphate <=> D-Glucose 6-phosphate (R08639, EC 5.4.2.2). Catalysed by phosphoglucomutase: CYB_2304.

Guanine ribonucleotide degradation, GMP => Urate (module M00959, partly present)
1. GMP <=> Guanosine. GMP + H2O <=> Guanosine + Orthophosphate (R01227, EC 3.1.3.5). Catalysed by 5'/3'-nucleotidase: surE-1, surE-2; 5'-nucleotidase / UDP-sugar diphosphatase: CYB_0274.
2. Guanosine <=> Guanine. Guanosine + Orthophosphate <=> Guanine + alpha-D-Ribose 1-phosphate (R02147, EC 2.4.2.1). Catalysed by purine-nucleoside/S-methyl-5'-thioadenosine phosphorylase / adenosine deaminase: CYB_0345.
3. Guanine <=> Xanthine. Reaction R01676. No gene is listed for this step.
4. Xanthine <=> Urate. Reaction R02103 or R02107. No gene is listed for this step.

Further reactions
3-Oxopropanoate <=> 3-Hydroxypropanoate. 3-Hydroxypropanoate + NADP+ <=> 3-Oxopropanoate + NADPH + H+ (R09289, EC 1.1.1.-). Catalysed by 3-hydroxy acid dehydrogenase / malonic semialdehyde reductase: CYB_0857.
Acetaldehyde <=> Acetyl-CoA. Acetaldehyde + CoA + NAD+ <=> Acetyl-CoA + NADH + H+ (R00228, EC 1.2.1.10). Catalysed by acetaldehyde dehydrogenase / alcohol dehydrogenase: CYB_0241.
Pyruvate <=> Phosphoenolpyruvate. ATP + Pyruvate + H2O <=> AMP + Phosphoenolpyruvate + Orthophosphate (R00199, EC 2.7.9.2). Catalysed by pyruvate, water dikinase: ppsA (CYB_1115).
Phosphoenolpyruvate <=> Oxaloacetate. Orthophosphate + Oxaloacetate <=> H2O + Phosphoenolpyruvate + CO2 (R00345, EC 4.1.1.31). Catalysed by phosphoenolpyruvate carboxylase: ppc (CYB_1842).
2-Oxoglutarate + Acetyl-CoA <=> (R)-2-Hydroxybutane-1,2,4-tricarboxylate. Acetyl-CoA + H2O + 2-Oxoglutarate <=> (R)-2-Hydroxybutane-1,2,4-tricarboxylate + CoA (R00271, EC 2.3.3.14). Catalysed by homocitrate synthase NifV: nifV (CYB_0424).
5'-Methylthioadenosine <=> 5-Methylthio-D-ribose. 5'-Methylthioadenosine + H2O <=> Adenine + 5-Methylthio-D-ribose (R01401, EC 3.2.2.9). Catalysed by adenosylhomocysteine nucleosidase: mtnN (CYB_1283).
5'-Methylthioadenosine <=> S-Methyl-5-thio-D-ribose 1-phosphate. 5'-Methylthioadenosine + Orthophosphate <=> Adenine + S-Methyl-5-thio-D-ribose 1-phosphate (R01402, EC 2.4.2.28). Catalysed by purine-nucleoside/S-methyl-5'-thioadenosine phosphorylase / adenosine deaminase: CYB_0345.
trans-Anhydromevalonate 5-phosphate <=> Isopentenyl phosphate. trans-Anhydromevalonate 5-phosphate <=> Isopentenyl phosphate + CO2 (R12895, EC 4.1.1.126). Catalysed by flavin prenyltransferase: CYB_0223.
Dolichyl phosphate D-mannose + [Protein]-L-serine <=> (Man)1 (Ser/Thr)1. Dolichyl phosphate D-mannose + [Protein]-L-serine <=> Dolichyl phosphate + G13027 (R07620, EC 2.4.1.109). Catalysed by dolichyl-phosphate-mannose-protein mannosyltransferase: CYB_0649.
5-Oxopentanoate <=> Glutarate. 5-Oxopentanoate + NAD+ + H2O <=> Glutarate + NADH + H+ (R02401, EC 1.2.1.20). Catalysed by succinate-semialdehyde dehydrogenase / glutarate-semialdehyde dehydrogenase: CYB_1893.
L-2-Aminoadipate <=> 2-Oxoadipate. L-2-Aminoadipate + 2-Oxoglutarate <=> 2-Oxoadipate + L-Glutamate (R01939, EC 2.6.1.39). Catalysed by 2-aminoadipate transaminase: CYB_0340.
D-Glycerate <=> 2-Phospho-D-glycerate. D-Glycerate + ATP <=> 2-Phospho-D-glycerate + ADP (R08572, EC 2.7.1.165). Catalysed by glycerate 2-kinase: CYB_1607.
UDP-N-acetyl-alpha-D-glucosamine <=> UDP-3-O-(3-hydroxytetradecanoyl)-N-acetylglucosamine. (3R)-3-Hydroxytetradecanoyl-[acyl-carrier protein] + UDP-N-acetyl-alpha-D-glucosamine <=> Acyl-carrier protein + UDP-3-O-(3-hydroxytetradecanoyl)-N-acetylglucosamine (R04567, EC 2.3.1.129). Catalysed by UDP-N-acetylglucosamine acyltransferase: lpxA (CYB_2787).
UDP-3-O-(3-hydroxytetradecanoyl)-N-acetylglucosamine <=> UDP-3-O-(3-hydroxytetradecanoyl)-D-glucosamine. UDP-3-O-(3-hydroxytetradecanoyl)-N-acetylglucosamine + H2O <=> UDP-3-O-(3-hydroxytetradecanoyl)-D-glucosamine + Acetate (R04587, EC 3.5.1.108). Catalysed by UDP-3-O-[3-hydroxymyristoyl] N-acetylglucosamine deacetylase: lpxC (CYB_2785).
UDP-3-O-(3-hydroxytetradecanoyl)-D-glucosamine <=> UDP-2,3-bis(3-hydroxytetradecanoyl)glucosamine. UDP-3-O-(3-hydroxytetradecanoyl)-D-glucosamine + (3R)-3-Hydroxytetradecanoyl-[acyl-carrier protein] <=> UDP-2,3-bis(3-hydroxytetradecanoyl)glucosamine + Acyl-carrier protein (R04550, EC 2.3.1.191). Catalysed by UDP-3-O-[3-hydroxymyristoyl] glucosamine N-acyltransferase: lpxD (CYB_1289).
UDP-2,3-bis(3-hydroxytetradecanoyl)glucosamine + Lipid X <=> Lipid A disaccharide. UDP-2,3-bis(3-hydroxytetradecanoyl)glucosamine + Lipid X <=> UDP + Lipid A disaccharide (R04606, EC 2.4.1.182). Catalysed by lipid-A-disaccharide synthase: lpxB (CYB_2789).
D-Ribulose 1,5-bisphosphate <=> 2-Phosphoglycolate + 3-Phospho-D-glycerate. D-Ribulose 1,5-bisphosphate + Oxygen <=> 3-Phospho-D-glycerate + 2-Phosphoglycolate (R03140, EC 4.1.1.39). Catalysed by ribulose-bisphosphate carboxylase large chain: cbbL; ribulose-bisphosphate carboxylase small chain: cbbS.
Glycolate + Oxygen <=> Glyoxylate + Hydrogen peroxide (R00475, EC 1.1.3.15). Catalysed by glycolate dehydrogenase FAD-linked subunit: glcD (CYB_2846); glycolate dehydrogenase FAD-binding subunit: CYB_2695; glycolate dehydrogenase iron-sulfur subunit: CYB_2175.
Glyoxylate + L-Glutamate <=> 2-Oxoglutarate + Glycine. Glycine + 2-Oxoglutarate <=> Glyoxylate + L-Glutamate (R00372, EC 2.6.1.-). Catalysed by 2-aminoadipate transaminase: CYB_0340.
Glyoxylate <=> Glycine. L-Alanine + Glyoxylate <=> Pyruvate + Glycine (R00369, EC 2.6.1.-). Catalysed by 2-aminoadipate transaminase: CYB_0340.
Chorismate <=> 4-Hydroxybenzoate. 4-Hydroxybenzoate + Pyruvate <=> Chorismate (R01302, EC 4.1.3.40). Catalysed by chorismate lyase: CYB_2573.
4-Hydroxybenzoate + all-trans-Polyprenyl diphosphate <=> 4-Hydroxy-3-polyprenylbenzoate. all-trans-Polyprenyl diphosphate + 4-Hydroxybenzoate <=> 4-Hydroxy-3-polyprenylbenzoate + Diphosphate (R05000, EC 2.5.1.39). Catalysed by 4-hydroxybenzoate polyprenyltransferase: ubiA (CYB_2854).
4-Hydroxy-3-polyprenylbenzoate <=> 2-Polyprenylphenol. 2-Polyprenylphenol + CO2 <=> 4-Hydroxy-3-polyprenylbenzoate (R04985, EC 4.1.1.98). Catalysed by 4-hydroxy-3-polyprenylbenzoate decarboxylase: ubiD (CYB_2891); flavin prenyltransferase: CYB_0223.
2-Polyprenyl-6-methoxyphenol <=> 2-Methoxy-6-all-trans-polyprenyl-1,4-benzoquinol. 2-Polyprenyl-6-methoxyphenol + Oxygen <=> 2-Methoxy-6-all-trans-polyprenyl-1,4-benzoquinol + H2O (R12658, EC 1.14.13.-). Catalysed by 2-octaprenyl-6-methoxyphenol hydroxylase: CYB_0780, CYB_0978.
N-Succinyl-2-L-amino-6-oxoheptanedioate <=> N-Succinyl-LL-2,6-diaminoheptanedioate. N-Succinyl-LL-2,6-diaminoheptanedioate + 2-Oxoglutarate <=> N-Succinyl-2-L-amino-6-oxoheptanedioate + L-Glutamate (R04475, EC 2.6.1.17). Catalysed by acetylornithine/N-succinyldiaminopimelate aminotransferase: argD.
Oxaloacetate + Propanoyl-CoA <=> 2-Methylcitrate. 2-Methylcitrate + CoA <=> Propanoyl-CoA + Oxaloacetate + H2O (R00931, EC 2.3.3.5). Catalysed by 2-methylcitrate synthase: CYB_1908.
(Z)-But-2-ene-1,2,3-tricarboxylate <=> (2S,3R)-3-Hydroxybutane-1,2,3-tricarboxylate. (2S,3R)-3-Hydroxybutane-1,2,3-tricarboxylate <=> (Z)-But-2-ene-1,2,3-tricarboxylate + H2O (R04425, EC 4.2.1.99). Catalysed by aconitate hydratase 2 / 2-methylisocitrate dehydratase: acnB.
L-Leucine <=> 4-Methyl-2-oxopentanoate. L-Leucine + 2-Oxoglutarate <=> 4-Methyl-2-oxopentanoate + L-Glutamate (R01090, EC 2.6.1.42). Catalysed by branched-chain amino acid aminotransferase: ilvE.
Isopenicillin N <=> Penicillin N (R04147, EC 5.1.1.17). Catalysed by isopenicillin-N epimerase: cefD (CYB_1874).
Oxaloacetate <=> L-Aspartate. L-Aspartate + 2-Oxoglutarate <=> Oxaloacetate + L-Glutamate (R00355, EC 2.6.1.1). Catalysed by aspartate aminotransferase: aspC.
Anthraniloyl-CoA <=> 2-Methylquinolin-4-ol. Anthraniloyl-CoA + 2 Malonyl-CoA <=> 2-Methylquinolin-4-ol + 3 CO2 + 3 CoA (R12049, EC 2.3.1.-). Catalysed by acyl carrier protein: acpP (CYB_1665).
Indoleglycerol phosphate <=> Indole. Indoleglycerol phosphate <=> Indole + D-Glyceraldehyde 3-phosphate (R02340, EC 4.2.1.20). Catalysed by tryptophan synthase alpha chain: trpA; tryptophan synthase beta chain: trpB.
Nitrogen <=> Ammonia. 16 ATP + Nitrogen + 8 Reduced ferredoxin + 8 H+ + 16 H2O <=> 16 Orthophosphate + 16 ADP + 8 Oxidized ferredoxin + 2 Ammonia + Hydrogen (R05185, EC 1.18.6.1). Catalysed by nitrogenase molybdenum-iron protein alpha chain: nifD (CYB_0422); nitrogenase iron protein NifH: nifH (CYB_0421); nitrogenase molybdenum-iron protein beta chain: nifK (CYB_0423).
7,8-Dihydroneopterin 3'-triphosphate <=> 6-Carboxy-5,6,7,8-tetrahydropterin. 7,8-Dihydroneopterin 3'-triphosphate + H2O <=> 6-Carboxy-5,6,7,8-tetrahydropterin + Acetaldehyde + Triphosphate (R09959, EC 4.1.2.50). Catalysed by 6-pyruvoyltetrahydropterin/6-carboxytetrahydropterin synthase: CYB_0675.
Acetate <=> Acetyl phosphate. ATP + Acetate <=> ADP + Acetyl phosphate (R00315, EC 2.7.2.1). Catalysed by acetate kinase: ackA (CYB_1384).
5,10-Methylenetetrahydrofolate <=> 5-Methyltetrahydrofolate. 5-Methyltetrahydrofolate + NAD+ <=> 5,10-Methylenetetrahydrofolate + NADH + H+ (R07168, EC 1.5.1.54). Catalysed by methylenetetrahydrofolate reductase (NADH): CYB_0923.
3-Amino-2-oxopropyl phosphate <=> Pyridoxine phosphate. 3-Amino-2-oxopropyl phosphate + 1-Deoxy-D-xylulose 5-phosphate <=> Pyridoxine phosphate + Orthophosphate + 2 H2O (R05838, EC 2.6.99.2). Catalysed by pyridoxine 5-phosphate synthase: pdxJ (CYB_0455).
Pyridoxine phosphate <=> Pyridoxal phosphate. Pyridoxine phosphate + Oxygen <=> Hydrogen peroxide + Pyridoxal phosphate (R00278, EC 1.4.3.5). Catalysed by pyridoxamine 5'-phosphate oxidase: CYB_0092.
2-Dehydro-3-deoxy-6-phospho-D-gluconate <=> D-Glyceraldehyde 3-phosphate + Pyruvate (R05605, EC 4.1.2.14). Catalysed by 2-dehydro-3-deoxyphosphogluconate aldolase / (4S)-4-hydroxy-2-oxoglutarate aldolase: eda (CYB_1899).
Thiamin monophosphate <=> Thiamine. Thiamin monophosphate + H2O <=> Thiamine + Orthophosphate (R02135, EC 3.1.3.1, 3.1.3.100). Catalysed by alkaline phosphatase: CYB_1198; ribosome biogenesis GTPase / thiamine phosphate phosphatase: CYB_2937.
S-Adenosyl-L-homocysteine <=> S-Ribosyl-L-homocysteine. S-Adenosyl-L-homocysteine + H2O <=> S-Ribosyl-L-homocysteine + Adenine (R00194, EC 3.2.2.9). Catalysed by adenosylhomocysteine nucleosidase: mtnN.
7,8-Dihydroneopterin 3'-triphosphate <=> 6-Pyruvoyltetrahydropterin. 7,8-Dihydroneopterin 3'-triphosphate <=> 6-Pyruvoyltetrahydropterin + Triphosphate (R04286, EC 4.2.3.12). Catalysed by 6-pyruvoyltetrahydropterin/6-carboxytetrahydropterin synthase: CYB_0675.
(2R)-O-Phospho-3-sulfolactate <=> (2R)-3-Sulfolactate. (2R)-O-Phospho-3-sulfolactate + H2O <=> (2R)-3-Sulfolactate + Orthophosphate (R05789, EC 3.1.3.71). Catalysed by 2-phosphosulfolactate phosphatase: comB (CYB_0287).
L-Tyrosine <=> 3-(4-Hydroxyphenyl)pyruvate. L-Tyrosine + 2-Oxoglutarate <=> 3-(4-Hydroxyphenyl)pyruvate + L-Glutamate (R00734, EC 2.6.1.1, 2.6.1.9). Catalysed by aspartate aminotransferase: aspC; histidinol-phosphate aminotransferase: hisC.
3-(4-Hydroxyphenyl)pyruvate <=> Homogentisate. 3-(4-Hydroxyphenyl)pyruvate + Oxygen <=> Homogentisate + CO2 (R02521, EC 1.13.11.27). Catalysed by 4-hydroxyphenylpyruvate dioxygenase: CYB_0246.
Decaprenol phosphate + UDP-N-acetyl-D-glucosamine <=> GlcNAc-pyrophosphoryldecaprenol. UDP-N-acetyl-D-glucosamine + Decaprenol phosphate <=> UMP + GlcNAc-pyrophosphoryldecaprenol (R12075, EC 2.7.8.35). Catalysed by UDP-GlcNAc:undecaprenyl-phosphate/decaprenyl-phosphate GlcNAc-1-phosphate transferase: CYB_2811.
1D-myo-Inositol 3-phosphate <=> myo-Inositol. 1D-myo-Inositol 3-phosphate + H2O <=> myo-Inositol + Orthophosphate (R01187, EC 3.1.3.25). Catalysed by myo-inositol-1(or 4)-monophosphatase: CYB_1862, CYB_2170.
1-Acyl-sn-glycerol 3-phosphate <=> Phosphatidate. Phosphatidate + CoA <=> 1-Acyl-sn-glycerol 3-phosphate + Acyl-CoA (R02241, EC 2.3.1.51). Catalysed by 1-acyl-sn-glycerol-3-phosphate acyltransferase: CYB_1706.
(S)-1-Pyrroline-5-carboxylate <=> L-Proline. L-Proline + NAD+ <=> (S)-1-Pyrroline-5-carboxylate + NADH + H+ (R01248, EC 1.5.1.2). Catalysed by pyrroline-5-carboxylate reductase: proC.
1,6-Anhydro-N-acetyl-beta-muramate <=> N-Acetylmuramic acid 6-phosphate. ATP + 1,6-Anhydro-N-acetyl-beta-muramate + H2O <=> ADP + N-Acetylmuramic acid 6-phosphate (R12755, EC 2.7.1.170). Catalysed by anhydro-N-acetylmuramic acid kinase: CYB_1990.
3-Phospho-D-glycerate <=> 3-Phosphonooxypyruvate. 3-Phospho-D-glycerate + NAD+ <=> 3-Phosphonooxypyruvate + NADH + H+ (R01513, EC 1.1.1.95). Catalysed by D-3-phosphoglycerate dehydrogenase / 2-oxoglutarate reductase: serA (CYB_1383).
Succinate semialdehyde <=> Succinate. Succinate semialdehyde + NAD+ + H2O <=> Succinate + NADH + H+ (R00713, EC 1.2.1.16). Catalysed by succinate-semialdehyde dehydrogenase / glutarate-semialdehyde dehydrogenase: CYB_1893.
Succinate semialdehyde <=> Succinate. Succinate semialdehyde + NADP+ + H2O <=> Succinate + NADPH + H+ (R00714, EC 1.2.1.16, 1.2.1.79). Catalysed by succinate-semialdehyde dehydrogenase / glutarate-semialdehyde dehydrogenase: CYB_1893.
L-Arogenate <=> L-Tyrosine. L-Arogenate + NADP+ <=> L-Tyrosine + CO2 + NADPH + H+ (R00733, EC 1.3.1.78). Catalysed by arogenate dehydrogenase (NADP+): tyrA (CYB_0624).
alpha-D-Glucose 6-phosphate <=> D-Glucose 1-phosphate. D-Glucose 1-phosphate <=> alpha-D-Glucose 6-phosphate (R00959, EC 5.4.2.2). Catalysed by phosphoglucomutase: CYB_2304.
Phosphatidate <=> CDP-diacylglycerol. CTP + Phosphatidate <=> Diphosphate + CDP-diacylglycerol (R01799, EC 2.7.7.41). Catalysed by phosphatidate cytidylyltransferase: cdsA (CYB_0300).
L-Arogenate <=> L-Phenylalanine. L-Arogenate <=> L-Phenylalanine + H2O + CO2 (R00691, EC 4.2.1.51). Catalysed by prephenate dehydratase: CYB_0653.
gamma-L-Glutamyl-L-cysteine <=> Glutathione. ATP + gamma-L-Glutamyl-L-cysteine + Glycine <=> ADP + Orthophosphate + Glutathione (R00497, EC 6.3.2.3). Catalysed by glutathione synthase: gshB (CYB_1049).
Betaine aldehyde <=> Betaine. Betaine aldehyde + NAD+ + H2O <=> Betaine + NADH + 2 H+ (R02565, EC 1.2.1.8). Catalysed by betaine-aldehyde dehydrogenase: CYB_0715.
Betaine aldehyde <=> Betaine. Betaine aldehyde + NADP+ + H2O <=> Betaine + NADPH + 2 H+ (R02566, EC 1.2.1.8). Catalysed by betaine-aldehyde dehydrogenase: CYB_0715.
2-Methyl-6-solanyl-1,4-benzoquinol <=> Plastoquinol-9. S-Adenosyl-L-methionine + 2-Methyl-6-solanyl-1,4-benzoquinol <=> S-Adenosyl-L-homocysteine + Plastoquinol-9 (R10709, EC 2.1.1.295). Catalysed by MPBQ/MSBQ methyltransferase: CYB_0976.
UDP-N-acetyl-alpha-D-glucosamine <=> UDP-N-acetyl-D-mannosamine (R00420, EC 5.1.3.14). Catalysed by UDP-N-acetylglucosamine 2-epimerase (non-hydrolysing): CYB_2112.
Hexadecanoic acid <=> Palmitoyl-CoA. ATP + Hexadecanoic acid + CoA <=> AMP + Palmitoyl-CoA + Diphosphate (R01280, EC 6.2.1.3). Catalysed by long-chain-fatty-acid---CoA ligase: CYB_2181.
Ubiquinone + NADH + H+ => Ubiquinol + NAD+. Ubiquinone + NADH + H+ + 4 H+ <=> Ubiquinol + NAD+ + 4 H+ (R11945, EC 7.1.1.2). Catalysed by NAD(P)H-quinone oxidoreductase subunit 1: CYB_0870; NAD(P)H-quinone oxidoreductase subunit 2: CYB_1471; NAD(P)H-quinone oxidoreductase subunit 3: CYB_2332; NAD(P)H-quinone oxidoreductase subunit 4: CYB_0298, CYB_1811, CYB_2004, CYB_2876; NAD(P)H-quinone oxidoreductase subunit 4L: CYB_1278; NAD(P)H-quinone oxidoreductase subunit 5: CYB_0115, CYB_1812, CYB_2875; NAD(P)H-quinone oxidoreductase subunit 6: CYB_1279; NAD(P)H-quinone oxidoreductase subunit H: CYB_0872; NAD(P)H-quinone oxidoreductase subunit I: CYB_0869; NAD(P)H-quinone oxidoreductase subunit J: CYB_2334; NAD(P)H-quinone oxidoreductase subunit K: CYB_2333; NAD(P)H-quinone oxidoreductase subunit L: CYB_2375; NAD(P)H-quinone oxidoreductase subunit M: CYB_0644; NAD(P)H-quinone oxidoreductase subunit N: CYB_2627.
D-Ribose 5-phosphate <=> 5-Phospho-alpha-D-ribose 1-diphosphate. ATP + D-Ribose 5-phosphate <=> AMP + 5-Phospho-alpha-D-ribose 1-diphosphate (R01049, EC 2.7.6.1). Catalysed by ribose-phosphate pyrophosphokinase: prs (CYB_1652).
Plastoquinol + Oxidized plastocyanin => Plastoquinone + Reduced plastocyanin. Plastoquinol + 2 Oxidized plastocyanin + 2 H+ <=> Plastoquinone + 2 Reduced plastocyanin + 4 H+ (R03817, EC 7.1.1.6). Catalysed by cytochrome b6-f complex iron-sulfur subunit: petC (CYB_1622), CYB_2623.
Plastoquinone + H2O => Plastoquinol + Oxygen. 2 H2O + 2 Plastoquinone + 4 hn <=> Oxygen + 2 Plastoquinol (R09503, EC 1.10.3.9). Catalysed by photosystem II P680 reaction center D1 protein: psbA-1 (CYB_0216), psbA-2 (CYB_0371), psbA-3 (CYB_0433); photosystem II P680 reaction center D2 protein: psbD-1 (CYB_0854), psbD-2 (CYB_1736).
Reduced plastocyanin + Oxidized ferredoxin => Oxidized plastocyanin + Reduced ferredoxin. Reduced plastocyanin + Oxidized ferredoxin + hn <=> Oxidized plastocyanin + Reduced ferredoxin (R09542, EC 1.97.1.12). Catalysed by photosystem I P700 chlorophyll a apoprotein A1: psaA (CYB_0022); photosystem I P700 chlorophyll a apoprotein A2: psaB (CYB_0021); photosystem I iron-sulfur center: psaC (CYB_0549).
2-Oxoadipate <=> Glutaryl-CoA. 2-Oxoadipate + CoA + NAD+ <=> Glutaryl-CoA + CO2 + NADH + H+ (R01933, EC 1.2.1.-). Catalysed by dihydrolipoyl dehydrogenase: lpdA.
Malonyl-[acyl-carrier protein] + Hexadecanoyl-[acp] <=> 3-Oxostearoyl-[acp]. Hexadecanoyl-[acp] + Malonyl-[acyl-carrier protein] <=> 3-Oxostearoyl-[acp] + Acyl-carrier protein + CO2 (R07762, EC 2.3.1.179). Catalysed by 3-oxoacyl-[acyl-carrier-protein] synthase II: fabF.
3-Oxostearoyl-[acp] <=> (3R)-3-Hydroxyoctadecanoyl-[acyl-carrier protein]. 3-Oxostearoyl-[acp] + NADPH + H+ <=> (3R)-3-Hydroxyoctadecanoyl-[acyl-carrier protein] + NADP+ (R07763, EC 1.1.1.100). Catalysed by 3-oxoacyl-[acyl-carrier protein] reductase: fabG.
(3R)-3-Hydroxyoctadecanoyl-[acyl-carrier protein] <=> (2E)-Octadecenoyl-[acp]. (3R)-3-Hydroxyoctadecanoyl-[acyl-carrier protein] <=> (2E)-Octadecenoyl-[acp] + H2O (R07764, EC 2.3.1.-, 4.2.1.-). Catalysed by 3-hydroxyacyl-[acyl-carrier-protein] dehydratase: fabZ.
(2E)-Octadecenoyl-[acp] <=> Octadecanoyl-[acyl-carrier protein]. (2E)-Octadecenoyl-[acp] + NADH + H+ <=> Octadecanoyl-[acyl-carrier protein] + NAD+ (R07765, EC 1.3.1.9). Catalysed by enoyl-[acyl-carrier protein] reductase I: CYB_1160.
Octanoic acid <=> [Lipoyl-carrier protein E2]-N6-octanoyl-L-lysine. ATP + Octanoic acid + Lipoyl-carrier protein E2 <=> [Lipoyl-carrier protein E2]-N6-octanoyl-L-lysine + AMP + Diphosphate (R12429, EC 6.3.1.20). Catalysed by lipoate---protein ligase: CYB_1281.
CoA <=> Acyl-carrier protein. CoA + Apo-[acyl-carrier protein] <=> Adenosine 3',5'-bisphosphate + Acyl-carrier protein (R01625, EC 2.7.8.-). Catalysed by 4'-phosphopantetheinyl transferase: CYB_1000.
3-Oxopropanoate <=> beta-Alanine. L-Alanine + 3-Oxopropanoate <=> Pyruvate + beta-Alanine (R00907, EC 2.6.1.18). Catalysed by beta-alanine--pyruvate transaminase: CYB_2128.
L-Glutamate <=> L-Glutamine. L-Glutamine + H2O <=> L-Glutamate + Ammonia (R00256, EC 3.5.1.2, 6.3.5.5). Catalysed by carbamoyl-phosphate synthase large subunit: carB; carbamoyl-phosphate synthase small subunit: carA; phosphoribosylformylglycinamidine synthase subunit PurQ / glutaminase: purQ.
L-Glutamate <=> D-Glutamate (R00260, EC 5.1.1.3). Catalysed by glutamate racemase: murI (CYB_0359).
